Pyrimidine metabolism in Murdochiella massiliensis SIT12
Subsystem of EMBL GEMs Murdochiella massiliensis SIT12, a genome-scale metabolic model of Murdochiella massiliensis SIT12. It holds 3 reactions and 3 genes.
The model file names no subsystems; reactions are grouped by the subsystem or pathway that their identifiers have in BiGG, VMH, KEGG or MetaCyc, so a group may be only a fragment of its pathway.

1. DCMP deaminase, EC 3.5.4.12
   DCMP + H+ + H2O ⇌ DUMP + Ammonium  (cytosol)
   Genes: WP_066924232.1

2. Pyrimidine-nucleoside phosphorylase (cytosine), EC 2.4.2.2
   Cytosine + Alpha-D-Ribose 1-phosphate → Cytidine + Phosphate  (cytosol)
   Genes: WP_066924198.1

3. Uridine kinase (ITP:Uridine), EC 2.7.1.48
   ITP + Uridine → H+ + IDP + UMP  (cytosol)
   Genes: WP_082790276.1